# Cardiolipin Biosynthesis CL(11:0/15:0/i-21:0/i-22:0) (SMP0259023)

Organism: Mus musculus
Category: Metabolite Pathway / Metabolic

## Description
Cardiolipin (CL) is an important component of the inner mitochondrial membrane where it constitutes about 20% of the total lipid composition. It is essential for the optimal function of numerous enzymes that are involved in mitochondrial energy metabolism (Wikipedia). Cardiolipin biosynthesis occurs mainly in the mitochondria, but there also exists an alternative synthesis route for CDP-diacylglycerol that takes place in the endoplasmic reticulum. This second route may supplement this pathway. All membrane-localized enzymes are coloured dark green in the image. First, dihydroxyacetone phosphate (or glycerone phosphate) from glycolysis is used by the cytosolic enzyme glycerol-3-phosphate dehydrogenase [NAD(+)] to synthesize sn-glycerol 3-phosphate. Second, the mitochondrial outer membrane enzyme glycerol-3-phosphate acyltransferase esterifies an acyl-group to the sn-1 position of sn-glycerol 3-phosphate to form 1-acyl-sn-glycerol 3-phosphate (lysophosphatidic acid or LPA). Third, the enzyme 1-acyl-sn-glycerol-3-phosphate acyltransferase converts LPA into phosphatidic acid (PA or 1,2-diacyl-sn-glycerol 3-phosphate) by esterifying an acyl-group to the sn-2 position of the glycerol backbone. PA is then transferred to the inner mitochondrial membrane to continue cardiolipin synthesis. Fourth, magnesium-dependent phosphatidate cytidylyltransferase catalyzes the conversion of PA into CDP-diacylglycerol. Fifth, CDP-diacylglycerol--glycerol-3-phosphate 3-phosphatidyltransferase synthesizes phosphatidylglycerophosphate (PGP). Sixth, phosphatidylglycerophosphatase and protein-tyrosine phosphatase dephosphorylates PGP to form phosphatidylglycerol (PG). Last, cardiolipin synthase catalyzes the synthesis of cardiolipin by transferring a phosphatidyl group from a second CDP-diacylglycerol to PG. It requires a divalent metal cation cofactor.

## Proteins
Glycerol-3-phosphate dehydrogenase [NAD(+)], cytoplasmic (Gpd1, P13707); Glycerol-3-phosphate dehydrogenase [NAD(+)], cytoplasmic (Gpd1, Q5DTS5); 1-Acyl-sn-glycerol-3-phosphate acyltransferase epsilon (Agpat5, Q9D1E8); 1-acyl-sn-glycerol-3-phosphate acyltransferase epsilon (Agpat5, Q8CGN6); Phosphatidate cytidylyltransferase 2 (Cds2, Q99L43); Phosphatidate cytidylyltransferase 2 (Cds2, Q6NSU1); CDP-diacylglycerol--glycerol-3-phosphate 3-phosphatidyltransferase, mitochondrial (Pgs1, Q8BHF7); CDP-diacylglycerol--glycerol-3-phosphate 3-phosphatidyltransferase, mitochondrial (Pgs1, Q8R4R7); Phosphatidylglycerophosphatase and protein-tyrosine phosphatase 1 (Ptpmt1, Q66GT5); Phosphatidylglycerophosphatase and protein-tyrosine phosphatase 1 (Ptpmt1, Q9D622); Glycerol-3-phosphate acyltransferase; Cardiolipin synthase

## Genes in the diagram
Gpam, Crls1

## Metabolites
CDP-DG(i-21:0/i-22:0); Coenzyme A; Cytidine monophosphate; Cytidine triphosphate; Dihydroxyacetone phosphate; Glycerol 3-phosphate; Hydrogen Ion; NAD; NADH; Pentadecanoyl-CoA; PG(16:0/16:0); Phosphate; Pyrophosphate; Undecanoyl-CoA; Water

## Reactions among these elements
1. Dihydroxyacetone phosphate + NADH => Glycerol 3-phosphate + NAD; enzyme: Glycerol-3-phosphate dehydrogenase [NAD(+)], cytoplasmic (Gpd1)

## References
PMID 3027100, PMID 3755721, PMID 3015943, PMID 1721057, PMID 16682971, PMID 16141072